One subsystem of SRR9222231.asm1 (Gibbons-Lab/2021_microbiome_course_data), a genome-scale metabolic model of an organism or community that the file does not name: 14 reactions and 16 genes.
The model file names no subsystems; reactions are grouped by the subsystem or pathway that their identifiers have in BiGG, VMH, KEGG or MetaCyc, so a group may be only a fragment of its pathway.

- D-Glucose 6-phosphate <=> Beta D glucose 6 phosphate in the cytosol. Glucose 6 phosphate isomerase (EC 5.1.3.15, 5.3.1.9), encoded by k79_38_21.
- Beta D glucose 6 phosphate + NADP+ => 6-phospho-D-glucono-1,5-lactone + H+ + NADPH in the cytosol. Beta-D-Glucose-6-phosphate NADP+ 1-oxoreductase (EC 1.1.1.363, 1.1.1.49), no gene assigned.
- 6-phospho-D-glucono-1,5-lactone + H2O => 6-Phospho-D-gluconate + H+ in the cytosol. 6-phosphogluconolactonase (EC 3.1.1.31), encoded by k79_102_199.
- 6-Phospho-D-gluconate => 2-Dehydro-3-deoxy-D-gluconate 6-phosphate + H2O in the cytosol. 6-phosphogluconate dehydratase (EC 4.2.1.12), encoded by k79_107_13.
- 2-Dehydro-3-deoxy-D-gluconate 6-phosphate => Glyceraldehyde 3-phosphate + Pyruvate in the cytosol. 2-dehydro-3-deoxy-phosphogluconate aldolase (EC 4.1.2.14, 4.1.2.55), encoded by k79_114_14.
- Alpha-D-Ribose 5-phosphate + D-Xylulose 5-phosphate <=> Glyceraldehyde 3-phosphate + Sedoheptulose 7-phosphate in the cytosol. Transketolase (EC 2.2.1.1), encoded by k79_65_182 or k79_65_69.
- D-Erythrose 4-phosphate + D-Xylulose 5-phosphate <=> D-Fructose 6-phosphate + Glyceraldehyde 3-phosphate in the cytosol. Transketolase (EC 2.2.1.1), encoded by k79_65_182 or k79_65_69.
- ATP + Sedoheptulose 7-phosphate => ADP + H+ + Sedoheptulose 1,7-bisphosphate in the cytosol. Phosphofructokinase (s7p) (EC 2.7.1.11), encoded by k79_112_84.
- Sedoheptulose 1,7-bisphosphate <=> Dihydroxyacetone phosphate + D-Erythrose 4-phosphate in the cytosol. Sedoheptulose 1,7-bisphosphate D-glyceraldehyde-3-phosphate-lyase (EC 4.1.2.13), encoded by k79_83_13 or k79_99_23.
- H2O + Sedoheptulose 1,7-bisphosphate => Phosphate + Sedoheptulose 7-phosphate in the cytosol. Sedoheptulose-bisphosphatase (EC 3.1.3.11, 3.1.3.37), encoded by k79_102_2 or k79_48_52.
- 6-Phospho-D-gluconate + NADP+ => CO2 + NADPH + D-Ribulose 5-phosphate in the cytosol. Phosphogluconate dehydrogenase (EC 1.1.1.351, 1.1.1.44), encoded by k79_112_69.
- D-Ribulose 5-phosphate <=> D-Xylulose 5-phosphate in the cytosol. Ribulose 5-phosphate 3-epimerase (EC 5.1.3.1), encoded by k79_94_6.
- Alpha-D-Ribose 5-phosphate <=> D-Ribulose 5-phosphate in the cytosol. Ribose-5-phosphate isomerase (EC 5.3.1.6), encoded by k79_102_150 or k79_119_5.
- 2-deoxy-alpha-D-ribose 1-phosphate => 2-Deoxy-D-ribose 5-phosphate + 2 H+ in the cytosol. PPM2_2, encoded by k79_14_104.

Subsystem: Pentose phosphate pathway